One subsystem of Lactobacillus plantarum strain TMW 1.708 (Tjmoutinho/Lactobacillus), a genome-scale metabolic model of Lactiplantibacillus plantarum: 17 reactions and 4 genes.
The model file names no subsystems; reactions are grouped by the subsystem or pathway that their identifiers have in BiGG, VMH, KEGG or MetaCyc, so a group may be only a fragment of its pathway.

- ATP + L-Glutamate + tRNA-Glu => PPi + AMP + H+ + L-Glutamyl-tRNA-Glu in the cytosol. L-Glutamate:tRNA(Glu) ligase (AMP-forming) (EC 6.1.1.17, 6.1.1.24), encoded by 1590_._471_._peg_._565.
- 2 H+ + Cobalt-precorrin 8 <=> Cobyrinate in the cytosol. precorrin-8X methylmutase (EC 5.4.1.2, 5.4.99.60), encoded by 1590_._471_._peg_._656.
- 3 H+ + Precorrin 8 <=> Hydrogenobyrinate in the cytosol. Precorrin 8X 11,12-methylmutase (EC 5.4.1.2, 5.4.99.61), encoded by 1590_._471_._peg_._656.
- Protoporphyrin + Fe2+ <=> Heme + 2 H+ in the cytosol. protoheme ferro-lyase (protoporphyrin-forming) (EC 4.99.1.1), encoded by 1590_._471_._peg_._1092.
- Nicotinate ribonucleotide + Dimethylbenzimidazole => H+ + Niacin + alpha-Ribazole 5'-phosphate in the cytosol. Nicotinate-nucleotide:dimethylbenzimidazole phospho-D-ribosyltransferase (EC 2.4.2.21), no gene assigned.
- H2O + alpha-Ribazole 5'-phosphate => Phosphate + alpha-Ribazole in the cytosol. alpha-ribazole 5-phosphate phosphatase (EC 3.1.3.73), no gene assigned.
- alpha-Ribazole + Adenosylcobinamide-GDP => H+ + GMP + Calomide in the cytosol. Adenosylcobalamin 5'-phosphate synthase (EC 2.7.8.26), no gene assigned.
- 6 H2O + 2 Protoporphyrin => 3 O2 + 2 ProtoporphyrinogenIX in the cytosol. Protoporphyrinogen-IX:oxygen oxidoreductase (EC 1.3.3.4), no gene assigned.
- 2 H2O + 2 CO2 + ProtoporphyrinogenIX => O2 + 2 H+ + CoproporphyrinogenIII in the cytosol. Coproporphyrinogen:oxygen oxidoreductase(decarboxylating) (EC 1.3.3.3), no gene assigned.
- 4 CO2 + CoproporphyrinogenIII => 4 H+ + UroporphyrinogenIII in the cytosol. Uroporphyrinogen-III carboxy-lyase (EC 4.1.1.37), no gene assigned.
- 2 S-Adenosyl-L-methionine + UroporphyrinogenIII => 2 S-Adenosyl-homocysteine + H+ + Precorrin 2 in the cytosol. S-Adenosyl-L-methionine:uroporphyrin-III C-methyltransferase (EC 2.1.1.107), no gene assigned.
- NAD + Precorrin 2 => NADH + 2 H+ + Sirohydrochlorin in the cytosol. S-Adenosyl-L-methionine:uroporphyrin-III C-methyltransferase (EC 1.3.1.76), no gene assigned.
- Sirohydrochlorin + Fe2+ => 2 H+ + Siroheme in the cytosol. S-Adenosyl-L-methionine:uroporphyrin-III C-methyltransferase (EC 4.99.1.4), no gene assigned.
- ATP + H+ + Cobinamide => Triphosphate + Adenosyl cobinamide in the cytosol. ATP:cobinamide Cobeta-adenosyltransferase (EC 2.5.1.17), no gene assigned.
- ATP + Adenosyl cobinamide <=> ADP + H+ + Adenosyl cobinamide phosphate in the cytosol. Adenosyl cobinamide kinase (EC 2.7.1.156), encoded by 1590_._471_._peg_._2964.
- GTP + Adenosyl cobinamide <=> GDP + H+ + Adenosyl cobinamide phosphate in the cytosol. rxn04413 (EC 2.7.1.156), encoded by 1590_._471_._peg_._2964.
- GTP + Adenosyl cobinamide phosphate => PPi + H+ + Adenosylcobinamide-GDP in the cytosol. Adenosyl cobinamide phosphate guanyltransferase (EC 2.7.7.62), no gene assigned.

Genes: 1590_._471_._peg_._565, 1590_._471_._peg_._2964, 1590_._471_._peg_._656, 1590_._471_._peg_._1092

Subsystem: Porphyrin and chlorophyll metabolism